Path2Models BMID000000141888: Taurine and hypotaurine metabolism
Organism: Acidimicrobium ferrooxidans (strain DSM 10331 / JCM 15462 / NBRC 103882 / ICP)
7 reactions and 7 genes.
The model assigns no subsystems; reactions are grouped by the KEGG pathway of their KEGG reaction, so a group may be only a fragment of its pathway. Arrows are two-way because the pipeline did not curate directions.

- H2O + L-alanine zwitterion + NAD(+) <=> H(+) + NADH(2-) + NH4(+) + pyruvate in the intracellular. L-Alanine:NAD+ oxidoreductase (deaminating) (EC 1.4.1.1), encoded by Afer_0698.
- H2O + NAD(+) + L-glutamate <=> H(+) + NADH(2-) + NH4(+) + 2-oxoglutarate in the intracellular. L-glutamate:NAD+ oxidoreductase (deaminating) (EC 1.4.1.2, 1.4.1.3, 1.4.1.4), encoded by Afer_0272 or Afer_1987 or Afer_1988 or MetaCyc_GHMR_280_MONOMER.
- H(+) + L-cysteate(1-) <=> CO(2) + taurine in the intracellular. 3-Sulfo-L-alanine carboxy-lyase (taurine-forming) (EC 4.1.1.-, 4.1.1.15, 4.1.1.29), encoded by Afer_1640.
- H(+) + 3-sulfino-L-alanine <=> CO(2) + hypotaurine zwitterion in the intracellular. 3-Sulfino-L-alanine carboxy-lyase (EC 4.1.1.15, 4.1.1.29), encoded by Afer_1640.
- taurine + (5-L-Glutamyl)-peptide <=> a peptide + 5-Glutamyl-taurine in the intracellular. (5-L-glutamyl)-peptide:taurine 5-glutamyltransferase (EC 2.3.2.2), encoded by Afer_0697.
- acetyl phosphate(2-) + ADP <=> acetate + ATP in the intracellular. ATP:acetate phosphotransferase (EC 2.7.2.1, 2.7.2.15), no gene assigned.
- CoA + acetyl phosphate(2-) <=> acetyl-CoA(4-) + phosphate in the intracellular. acetyl-CoA:phosphate acetyltransferase (EC 2.3.1.8), no gene assigned.